Benzoate degradation via CoA ligation in an organism or community that the file does not name
Subsystem of Kiwi (AsaLap/PlantGEMs), a genome-scale metabolic model of an organism or community that the file does not name. It holds 8 reactions and 25 genes.

reaction | equation | compartment | EC | gene rule | PMID
R00238_c: acetyl-CoA C-acyltransferase, putative / 3-ketoacyl-CoA thiolase, putative | 2 Acetyl-CoA ⇌ Acetoacetyl-CoA + CoA_c | cytosol | 2.3.1.16, 2.3.1.9 | PSR98445 or PSR98359 or PSR86376 or PSR98445 or PSR98359 or PSR86376 or PSS06469 or PSS16075 or PSS24754 or PSR86376 or PSR98445 or PSR98359 | -
R00238_m: acetyl-CoA C-acyltransferase, putative / 3-ketoacyl-CoA thiolase, putative | 2 Acetyl-CoA ⇌ Acetoacetyl-CoA + CoA_m | mitochondrion | 2.3.1.9 | PSS06469 or PSS16075 or PSS24754 | -
R00238_p: acetyl-CoA C-acyltransferase, putative / 3-ketoacyl-CoA thiolase, putative | 2 Acetyl-CoA ⇌ Acetoacetyl-CoA + CoA | compartment p | 2.3.1.9 | PSS06469 or PSS16075 or PSS24754 | -
R00238_x: acetyl-CoA C-acyltransferase, putative / 3-ketoacyl-CoA thiolase, putative | 2 Acetyl-CoA ⇌ CoA_x + Acetoacetyl-CoA | compartment x | 2.3.1.9 | PSS06469 or PSS16075 or PSS24754 | -
R05583_c: ketose-bisphosphate aldolase class-II family protein | 2,6-Dihydroxycyclohexane-1-carboxyl-CoA + Acceptor → 6-Oxo-2-hydroxycyclohexane-1-carboxyl-CoA + Reduced acceptor | cytosol | 1.1.-.- | PSR98127 or PSR98392 | -
R05593_c: acyl-CoA thioesterase family protein | 6-Oxo-2-hydroxycyclohexane-1-carboxyl-CoA + H2O_c → 3-Hydroxypimeloyl-CoA | cytosol | 3.1.2.- | PSS20889 or PSS20891 or PSS01852 or PSS15617 or PSR89446 or PSS07654 or PSR91113 or PSS19368 or PSS14097 or PSS26331 | -
R05591_c: nitrilase 2 (NIT2) | Benzonitrile + 2 H2O_c → Benzoate + NH3_c | cytosol | 3.5.5.1 | PSR95457 or PSR95457 | -
R05595_c: enoyl-CoA hydratase/isomerase family protein | Crotonoyl-CoA + H2O_c → 3-Hydroxybutanoyl-CoA | cytosol | 4.2.1.17 | PSS01513 or PSR85109 or PSR92575 or PSS20866 or PSR97890 or PSS09695 or PSS20866 or PSS01513 or PSR85109 or PSR92575 | -

Genes: PSR98445, PSR98359, PSR86376, PSS06469, PSS16075, PSS24754, PSR98127, PSR98392, PSR95457, PSS20889, PSS20891, PSS01852, PSS15617, PSR89446, PSS07654, PSR91113, PSS19368, PSS14097, PSS26331, PSS01513, PSR85109, PSR92575, PSS20866, PSR97890, PSS09695